Transport, Inner Membrane in Escherichia coli (genome 562.55235) (part 1 of 2)
Subsystem of BiGGr 562_55235, a genome-scale metabolic model of Escherichia coli (genome 562.55235). It holds 301 reactions and 268 genes.
The model file names no subsystems; reactions are grouped by the subsystem or pathway that their identifiers have in BiGG, VMH, KEGG or MetaCyc, so a group may be only a fragment of its pathway.

- phosphonatoenolpyruvate [cytosol] + sucrose [periplasm] -> pyruvate [cytosol] + sucrose 6(F)-phosphate(2-) [cytosol]. sucrose transport via PEP:Pyr  (periplasm), encoded by LEGNKFKD_01277 and LEGNKFKD_01279 and LEGNKFKD_01278 and LEGNKFKD_01266.
- hydron [periplasm] + pyruvate [periplasm] <-> hydron [cytosol] + pyruvate [cytosol]. pyruvate reversible transport via proton symport (periplasm), no gene assigned.
- 2-oxoglutarate(2-) [periplasm] + hydron [periplasm] <-> 2-oxoglutarate(2-) [cytosol] + hydron [cytosol]. 2-oxoglutarate reversible transport via symport (periplasm), encoded by LEGNKFKD_01099.
- hydron [periplasm] + L-tryptophan zwitterion [periplasm] <-> hydron [cytosol] + L-tryptophan zwitterion [cytosol]. L-tryptophan reversible transport via proton symport (periplasm), encoded by LEGNKFKD_00588 or LEGNKFKD_04415 or LEGNKFKD_03628.
- hydron [periplasm] + L-tyrosine [periplasm] <-> hydron [cytosol] + L-tyrosine [cytosol]. L-tyrosine reversible transport via proton symport (periplasm), encoded by LEGNKFKD_01801 or LEGNKFKD_03628.
- acetoacetate [periplasm] + hydron [periplasm] <-> acetoacetate [cytosol] + hydron [cytosol]. acetoacetate transport via proton symport  (periplasm), encoded by LEGNKFKD_01463.
- aldehydo-L-arabinose [periplasm] + hydron [periplasm] <-> aldehydo-L-arabinose [cytosol] + hydron [cytosol]. L-arabinose transport via proton symport (periplasm), encoded by LEGNKFKD_00869.
- aldehydo-L-arabinose [cytosol] + hydron [periplasm] -> aldehydo-L-arabinose [periplasm] + hydron [cytosol]. L-arabinose transport via proton antiport (periplasm), encoded by LEGNKFKD_02160.
- aldehydo-L-arabinose [periplasm] + ATP(4-) [cytosol] + H2O [cytosol] -> ADP(3-) [cytosol] + aldehydo-L-arabinose [cytosol] + hydron [cytosol] + phosphate [cytosol]. L-arabinose transport via ABC system (periplasm) (EC 3.6.3.17), encoded by LEGNKFKD_01809 and LEGNKFKD_01807 and LEGNKFKD_01808.
- adenine [periplasm] + hydron [periplasm] <-> adenine [cytosol] + hydron [cytosol]. adenine transport via proton symport (reversible) (periplasm), encoded by LEGNKFKD_00051 or LEGNKFKD_04410 or LEGNKFKD_00039.
- 1-(5-hydroxy-2-oxo-2,3-dihydroimidazol-4-yl)urea [periplasm] + hydron [periplasm] <-> 1-(5-hydroxy-2-oxo-2,3-dihydroimidazol-4-yl)urea [cytosol] + hydron [cytosol]. allantoin transport in via proton symport (periplasm), encoded by LEGNKFKD_03208.
- L-asparagine [periplasm] + hydron [periplasm] <-> L-asparagine [cytosol] + hydron [cytosol]. L-asparagine reversible transport via proton symport (periplasm), encoded by LEGNKFKD_02239.
- alpha-L-fucose [periplasm] + hydron [periplasm] <-> alpha-L-fucose [cytosol] + hydron [cytosol]. L-fucose transport via proton symport (periplasm), encoded by LEGNKFKD_00910.
- galactarate(2-) [periplasm] + hydron [periplasm] <-> galactarate(2-) [cytosol] + hydron [cytosol]. D-galactarte transport via proton symport, reversible (periplasm), encoded by LEGNKFKD_00922 or LEGNKFKD_00625.
- acetate [periplasm] + hydron [periplasm] <-> acetate [cytosol] + hydron [cytosol]. acetate reversible transport via proton symport (periplasm), encoded by LEGNKFKD_03725.
- 2-dehydro-3-deoxy-D-gluconate [periplasm] + hydron [periplasm] <-> 2-dehydro-3-deoxy-D-gluconate [cytosol] + hydron [cytosol]. 2-dehydro-3-deoxy-D-gluconate transport via proton symport, reversible (periplasm), encoded by LEGNKFKD_04207.
- butyrate [periplasm] + hydron [periplasm] <-> butyrate [cytosol] + hydron [cytosol]. Butyrate transport via proton symport, reversible (periplasm), encoded by LEGNKFKD_01463.
- (R)-carnitine [periplasm] + hydron [periplasm] <-> (R)-carnitine [cytosol] + hydron [cytosol]. L-carnitine outward transport (H+ antiport), encoded by LEGNKFKD_04002.
- (S)-carnitine [periplasm] + hydron [periplasm] <-> (S)-carnitine [cytosol] + hydron [cytosol]. D-carnitine outward transport (H+ antiport), encoded by LEGNKFKD_04002.
- (S)-carnitine [cytosol] + (R)-carnitine [periplasm] -> (S)-carnitine [periplasm] + (R)-carnitine [cytosol]. L-carnitine/D-carnitine antiporter (periplasm), encoded by LEGNKFKD_03696.
- ATP(4-) [cytosol] + (S)-carnitine [periplasm] + H2O [cytosol] -> ADP(3-) [cytosol] + (S)-carnitine [cytosol] + hydron [cytosol] + phosphate [cytosol]. D-carnitine transport via ABC system (periplasm), encoded by LEGNKFKD_01038 and LEGNKFKD_01040 and LEGNKFKD_01039.
- (E)-4-(trimethylammonio)but-2-enoate [periplasm] + hydron [periplasm] <-> (E)-4-(trimethylammonio)but-2-enoate [cytosol] + hydron [cytosol]. cronobetaine outward transport (H+ antiport), encoded by LEGNKFKD_04002.
- hydron [periplasm] + phenylacetaldehyde [periplasm] <-> hydron [cytosol] + phenylacetaldehyde [cytosol]. phenylacetaldehyde reversible transport via proton symport (periplasm), no gene assigned.
- hydron [periplasm] + (S)-lactate [periplasm] <-> hydron [cytosol] + (S)-lactate [cytosol]. L-lactate reversible transport via proton symport (periplasm), encoded by LEGNKFKD_00099 or LEGNKFKD_00766.
- hydron [periplasm] + L-idonate [periplasm] <-> hydron [cytosol] + L-idonate [cytosol]. L-idonate transport via proton symport, reversible (periplasm) (EC 3.6.3), encoded by LEGNKFKD_03842.
- hydron [cytosol] + 3H-indole [cytosol] -> hydron [periplasm] + 3H-indole [periplasm]. Indole transport via proton symport, irreversible (periplasm), encoded by LEGNKFKD_00479 and LEGNKFKD_00480 and LEGNKFKD_00711.
- 2 hydron [periplasm] + succinate(2-) [periplasm] -> 2 hydron [cytosol] + succinate(2-) [cytosol]. succinate transport via proton symport (2 H) (periplasm), encoded by LEGNKFKD_00212 or LEGNKFKD_03725.
- hydron [periplasm] + L-proline [periplasm] <-> hydron [cytosol] + L-proline [cytosol]. L-proline reversible transport via proton symport (periplasm), encoded by LEGNKFKD_04002 or LEGNKFKD_03309.
- D-fructofuranuronate [periplasm] + hydron [periplasm] <-> D-fructofuranuronate [cytosol] + hydron [cytosol]. D-fructuronate transport via proton symport, reversible (periplasm), encoded by LEGNKFKD_03809.
- D-glycerate [periplasm] + hydron [periplasm] <-> D-glycerate [cytosol] + hydron [cytosol]. D-glycerate transport via proton symport, reversible (periplasm), encoded by LEGNKFKD_00625 or LEGNKFKD_00922.
- L-glutamate(1-) [periplasm] + hydron [periplasm] <-> L-glutamate(1-) [cytosol] + hydron [cytosol]. L-glutamate transport via proton symport, reversible (periplasm), encoded by LEGNKFKD_04037.
- gamma-aminobutyric acid [cytosol] + L-glutamate(1-) [periplasm] <-> gamma-aminobutyric acid [periplasm] + L-glutamate(1-) [cytosol]. 4-aminobutyrate/glutamate antiport (periplasm), encoded by LEGNKFKD_02199.
- gamma-aminobutyric acid [periplasm] + hydron [periplasm] -> gamma-aminobutyric acid [cytosol] + hydron [cytosol]. 4-aminobutyrate transport in via proton symport (periplasm), encoded by LEGNKFKD_01054.
- trans-3-coumarate [periplasm] + hydron [periplasm] <-> trans-3-coumarate [cytosol] + hydron [cytosol]. 3-hydroxycinnamic acid transport via proton symport, reversible (periplasm), encoded by LEGNKFKD_03353.
- hydron [periplasm] + L-histidine zwitterion [periplasm] <-> hydron [cytosol] + L-histidine zwitterion [cytosol]. L-histidine reversible transport via proton symport (periplasm), encoded by LEGNKFKD_03628.
- aldehydo-D-galacturonate [periplasm] + hydron [periplasm] <-> aldehydo-D-galacturonate [cytosol] + hydron [cytosol]. D-galacturonate transport via proton symport, reversible (periplasm), encoded by LEGNKFKD_00657.
- D-gluconate [periplasm] + hydron [periplasm] <-> D-gluconate [cytosol] + hydron [cytosol]. D-gluconate transport via proton symport, reversible (periplasm), encoded by LEGNKFKD_03809 or LEGNKFKD_00305 or LEGNKFKD_00332 or LEGNKFKD_03842.
- D-glucarate(2-) [periplasm] + hydron [periplasm] <-> D-glucarate(2-) [cytosol] + hydron [cytosol]. D-glucarate transport via proton symport, reversible (periplasm), encoded by LEGNKFKD_00625 or LEGNKFKD_00922.
- hydron [periplasm] + 3-phenylpropionate [periplasm] <-> hydron [cytosol] + 3-phenylpropionate [cytosol]. 3-phenylpropionate transport via proton symport, reversible (periplasm), encoded by LEGNKFKD_01152.
- D-glucopyranuronate [periplasm] + hydron [periplasm] <-> D-glucopyranuronate [cytosol] + hydron [cytosol]. D-glucuronate transport via proton symport, reversible (periplasm), encoded by LEGNKFKD_04207 or LEGNKFKD_00657.
- glycolate [periplasm] + hydron [periplasm] <-> glycolate [cytosol] + hydron [cytosol]. glycolate transport via proton symport, reversible (periplasm), encoded by LEGNKFKD_00099 or LEGNKFKD_00766.
- 3-(3-hydroxyphenyl)propanoate [periplasm] + hydron [periplasm] <-> 3-(3-hydroxyphenyl)propanoate [cytosol] + hydron [cytosol]. 3-(3-hydroxyphenyl)propionate transport via proton symport, reversible (periplasm), encoded by LEGNKFKD_03353.
- hydron [periplasm] + hexanoate [periplasm] <-> hydron [cytosol] + hexanoate [cytosol]. hexanoate transport via proton symport, reversible (periplasm), encoded by LEGNKFKD_01463.
- hydron [periplasm] + (R)-lactate [periplasm] <-> hydron [cytosol] + (R)-lactate [cytosol]. D-lactate transport via proton symport (periplasm), encoded by LEGNKFKD_00099 or LEGNKFKD_00766.
- hydron [periplasm] + L-phenylalanine zwitterion [periplasm] <-> hydron [cytosol] + L-phenylalanine zwitterion [cytosol]. L-phenylalanine reversible transport via proton symport (periplasm), encoded by LEGNKFKD_03171 or LEGNKFKD_03628.
- 5-dehydro-D-gluconate [periplasm] + hydron [periplasm] <-> 5-dehydro-D-gluconate [cytosol] + hydron [cytosol]. 5-Dehydro-D-gluconate transport via proton symport, reversible (periplasm), encoded by LEGNKFKD_03842.
- S-methyl-5-thio-D-ribofuranose [cytosol] + hydron [cytosol] -> S-methyl-5-thio-D-ribofuranose [periplasm] + hydron [periplasm]. 5-Methylthio-D-ribose transport via proton symport (periplasm), no gene assigned.
- hydron [periplasm] + thymidine [periplasm] -> hydron [cytosol] + thymidine [cytosol]. thymidine transport in via proton symport (periplasm), encoded by LEGNKFKD_00774 or LEGNKFKD_01300.
- 3-hydroxypropionate [cytosol] + hydron [cytosol] -> 3-hydroxypropionate [periplasm] + hydron [periplasm]. 3-hydroxypropionate transport via proton symport (periplasm), no gene assigned.
- hydron [periplasm] + D-xylopyranose [periplasm] -> hydron [cytosol] + D-xylopyranose [cytosol]. D-xylose transport in via proton symport (periplasm), encoded by LEGNKFKD_04087.
- N-(4-aminobenzoyl)-L-glutamate [periplasm] + hydron [periplasm] <-> N-(4-aminobenzoyl)-L-glutamate [cytosol] + hydron [cytosol]. p-aminobenzoyl glutamate:H+ symporter, encoded by LEGNKFKD_02346.
- hydron [periplasm] + xanthosine [periplasm] <-> hydron [cytosol] + xanthosine [cytosol]. Xanthosine transport via proton symport (periplasm), encoded by GAP.
- hydron [periplasm] + L-xylulose [periplasm] -> hydron [cytosol] + L-xylulose [cytosol]. L-xylulose transport in via proton symport (periplasm), encoded by LEGNKFKD_00157 and LEGNKFKD_00156 and LEGNKFKD_00155.
- N-acetyl-beta-neuraminate [periplasm] + hydron [periplasm] -> N-acetyl-beta-neuraminate [cytosol] + hydron [cytosol]. N-acetylneuraminate proton symport (periplasm), encoded by LEGNKFKD_00521.
- adenosine [periplasm] + hydron [periplasm] -> adenosine [cytosol] + hydron [cytosol]. adenosine transport in via proton symport (periplasm), encoded by LEGNKFKD_00774 or LEGNKFKD_01300.
- L-aspartate(1-) [periplasm] + hydron [periplasm] -> L-aspartate(1-) [cytosol] + hydron [cytosol]. L-aspartate transport in via proton symport (periplasm), encoded by LEGNKFKD_04037.
- L-aspartate(1-) [periplasm] + succinate(2-) [cytosol] <-> L-aspartate(1-) [cytosol] + succinate(2-) [periplasm]. succinate:aspartate antiporter (periplasm), encoded by LEGNKFKD_03973 or LEGNKFKD_03989 or LEGNKFKD_03122.
- L-aspartate(1-) [periplasm] <-> L-aspartate(1-) [cytosol]. L-aspartate uptake via facillitated diffusion, encoded by LEGNKFKD_02483.
- fumarate(2-) [periplasm] + succinate(2-) [cytosol] <-> fumarate(2-) [cytosol] + succinate(2-) [periplasm]. succinate:fumarate antiporter (periplasm), encoded by LEGNKFKD_03989 or LEGNKFKD_03122 or LEGNKFKD_03973.
- fumarate(2-) [periplasm] <-> fumarate(2-) [cytosol]. fumarate transport via diffusion in (periplasm), encoded by LEGNKFKD_02483.
- succinate(2-) [cytosol] + L-tartrate(2-) [periplasm] <-> succinate(2-) [periplasm] + L-tartrate(2-) [cytosol]. Tartrate/succinate antiporter (periplasm), encoded by LEGNKFKD_00687.
- 3 hydron [periplasm] + succinate(2-) [periplasm] -> 3 hydron [cytosol] + succinate(2-) [cytosol]. Succintate transport via proton symport (3 H) (periplasm), encoded by LEGNKFKD_03989 or LEGNKFKD_03973.
- citrate(3-) [periplasm] + succinate(2-) [cytosol] -> citrate(3-) [cytosol] + succinate(2-) [periplasm]. Citrate transport via succinate antiport (periplasm), encoded by LEGNKFKD_03131.
- citrate(3-) [cytosol] + hydron [periplasm] -> citrate(3-) [periplasm] + hydron [cytosol]. citrate transport out via proton antiport (periplasm), no gene assigned.
- (S)-malate(2-) [periplasm] + succinate(2-) [cytosol] <-> (S)-malate(2-) [cytosol] + succinate(2-) [periplasm]. succinate:malate antiporter (periplasm), encoded by LEGNKFKD_03973 or LEGNKFKD_03989 or LEGNKFKD_03122.
- hydron [periplasm] + (S)-malate(2-) [cytosol] -> hydron [cytosol] + (S)-malate(2-) [periplasm]. L-malate transport out via proton antiport (periplasm), no gene assigned.
- 2 hydron [periplasm] + (S)-malate(2-) [periplasm] -> 2 hydron [cytosol] + (S)-malate(2-) [cytosol]. Malate transport via proton symport (2 H) (periplasm), encoded by LEGNKFKD_00212.
- 3 hydron [periplasm] + (S)-malate(2-) [periplasm] -> 3 hydron [cytosol] + (S)-malate(2-) [cytosol]. Malate transport via proton symport (3 H) (periplasm), encoded by LEGNKFKD_03989 or LEGNKFKD_03973.
- succinate(2-) [cytosol] + D-tartrate(2-) [periplasm] <-> succinate(2-) [periplasm] + D-tartrate(2-) [cytosol]. succinate:D-tartrate antiporter (periplasm), encoded by LEGNKFKD_03989.
- succinate(2-) [periplasm] <-> succinate(2-) [cytosol]. succinate transport via diffusion in (periplasm), encoded by LEGNKFKD_02483.
- L-aspartate(1-) [periplasm] + 2 hydron [periplasm] -> L-aspartate(1-) [cytosol] + 2 hydron [cytosol]. Aspartate transport via proton symport (2 H) (periplasm), encoded by LEGNKFKD_00212.
- L-aspartate(1-) [periplasm] + 3 hydron [periplasm] -> L-aspartate(1-) [cytosol] + 3 hydron [cytosol]. L-asparate transport via proton symport (3 H) (periplasm), encoded by LEGNKFKD_03973 or LEGNKFKD_03989.
- 2'-deoxyguanosine [periplasm] + hydron [periplasm] -> 2'-deoxyguanosine [cytosol] + hydron [cytosol]. deoxyguanosine transport in via proton symport (periplasm), encoded by LEGNKFKD_00774.
- 2'-deoxyinosine [periplasm] + hydron [periplasm] -> 2'-deoxyinosine [cytosol] + hydron [cytosol]. deoxyinosine transport in via proton symport (periplasm), encoded by LEGNKFKD_00774.
- 2'-deoxyuridine [periplasm] + hydron [periplasm] -> 2'-deoxyuridine [cytosol] + hydron [cytosol]. deoxyuridine transport in via proton symport (periplasm), encoded by LEGNKFKD_01300 or LEGNKFKD_00774.
- alpha-D-galactose [periplasm] + hydron [periplasm] -> alpha-D-galactose [cytosol] + hydron [cytosol]. D-galactose transport in via proton symport (periplasm), encoded by LEGNKFKD_00795.
- fumarate(2-) [periplasm] + 2 hydron [periplasm] -> fumarate(2-) [cytosol] + 2 hydron [cytosol]. Fumarate transport via proton symport (2 H) (periplasm), encoded by LEGNKFKD_00212.
- fumarate(2-) [periplasm] + 3 hydron [periplasm] -> fumarate(2-) [cytosol] + 3 hydron [cytosol]. Fumarate transport via proton symport (3 H) (periplasm), encoded by LEGNKFKD_03973 or LEGNKFKD_03989 or LEGNKFKD_03122.
- cytosine [periplasm] + hydron [periplasm] -> cytosine [cytosol] + hydron [cytosol]. cytosine transport in via proton symport (periplasm), encoded by LEGNKFKD_03370.
- cyanate [periplasm] + hydron [periplasm] -> cyanate [cytosol] + hydron [cytosol]. Cyanate transport via proton symport (periplasm), encoded by LEGNKFKD_03365.
- cytidine [periplasm] + hydron [periplasm] -> cytidine [cytosol] + hydron [cytosol]. cytidine transport in via proton symport (periplasm), encoded by LEGNKFKD_01300 or LEGNKFKD_00774.
- 2'-deoxyadenosine [periplasm] + hydron [periplasm] -> 2'-deoxyadenosine [cytosol] + hydron [cytosol]. deoxyadenosine transport in via proton symport (periplasm), encoded by LEGNKFKD_01300 or LEGNKFKD_00774.
- 2'-deoxycytidine [periplasm] + hydron [periplasm] -> 2'-deoxycytidine [cytosol] + hydron [cytosol]. deoxycytidine transport in via proton symport (periplasm), encoded by LEGNKFKD_01300 or LEGNKFKD_00774.
- cadaverine(2+) [cytosol] + hydron [periplasm] + L-lysinium(1+) [periplasm] -> cadaverine(2+) [periplasm] + hydron [cytosol] + L-lysinium(1+) [cytosol]. Lysine/Cadaverine antiporter (periplasm), encoded by LEGNKFKD_03979.
- hydron [periplasm] + L-lysinium(1+) [cytosol] -> hydron [cytosol] + L-lysinium(1+) [periplasm]. L-lysine transport out via proton antiport (cytoplasm to periplasm), encoded by LEGNKFKD_00812 or LEGNKFKD_02796.
- ATP(4-) [cytosol] + H2O [cytosol] + L-lysinium(1+) [periplasm] -> ADP(3-) [cytosol] + hydron [cytosol] + L-lysinium(1+) [cytosol] + phosphate [cytosol]. L-lysine transport via ABC system (periplasm) (EC 3.6.3.21), encoded by LEGNKFKD_01380 and LEGNKFKD_01382 and LEGNKFKD_01378 and LEGNKFKD_01381.
- hydron [periplasm] + L-lysinium(1+) [periplasm] -> hydron [cytosol] + L-lysinium(1+) [cytosol]. L-lysine transport in via proton symport (periplasm), encoded by LEGNKFKD_01534.
- enterobactin [cytosol] + hydron [periplasm] -> enterobactin [periplasm] + hydron [cytosol]. enterochelin transport (secretion), encoded by LEGNKFKD_03153.
- hydron [periplasm] + 1,4-butanediammonium [periplasm] -> hydron [cytosol] + 1,4-butanediammonium [cytosol]. putrescine transport in via proton symport, encoded by LEGNKFKD_03054 or LEGNKFKD_02388 or LEGNKFKD_01674.
- L-ornithinium(1+) [cytosol] + 1,4-butanediammonium [periplasm] <-> L-ornithinium(1+) [periplasm] + 1,4-butanediammonium [cytosol]. putrescine/ornithine antiporter (periplasm), encoded by LEGNKFKD_03054.
- ATP(4-) [cytosol] + H2O [cytosol] + L-ornithinium(1+) [periplasm] -> ADP(3-) [cytosol] + hydron [cytosol] + L-ornithinium(1+) [cytosol] + phosphate [cytosol]. ornithine transport via ABC system (periplasm) (EC 3.6.3.21), encoded by LEGNKFKD_01381 and LEGNKFKD_01380 and LEGNKFKD_01382 and LEGNKFKD_01378.
- L-argininium(1+) [periplasm] + L-ornithinium(1+) [cytosol] <-> L-argininium(1+) [cytosol] + L-ornithinium(1+) [periplasm]. arginine/ornithine antiporter (periplasm), encoded by LEGNKFKD_02109.
- agmatinium(2+) [cytosol] + L-argininium(1+) [periplasm] <-> agmatinium(2+) [periplasm] + L-argininium(1+) [cytosol]. Arginine/agmatine antiport (periplasm), encoded by LEGNKFKD_03997.
- L-argininium(1+) [cytosol] + hydron [periplasm] -> L-argininium(1+) [periplasm] + hydron [cytosol]. L-arginine transport out via proton antiport (cytoplasm to periplasm), encoded by LEGNKFKD_00812.
- L-argininium(1+) [periplasm] + ATP(4-) [cytosol] + H2O [cytosol] -> ADP(3-) [cytosol] + L-argininium(1+) [cytosol] + hydron [cytosol] + phosphate [cytosol]. L-arginine transport via ABC system (periplasm) (EC 3.6.3.21), encoded by (LEGNKFKD_01380 and LEGNKFKD_01382 and LEGNKFKD_01378 and LEGNKFKD_01381) or (LEGNKFKD_02806 and LEGNKFKD_02810 and LEGNKFKD_02807 and LEGNKFKD_02808 and LEGNKFKD_02809).
- hydron [periplasm] + (R)-lipoic acid [periplasm] -> hydron [cytosol] + (R)-lipoic acid [cytosol]. Lipoate transport via proton symport (periplasm), no gene assigned.
- hydron [periplasm] + shikimate [periplasm] -> hydron [cytosol] + shikimate [cytosol]. shikimate transport in via proton symport (periplasm), encoded by LEGNKFKD_01696.
- hydron [periplasm] + melibiose [periplasm] -> hydron [cytosol] + melibiose [cytosol]. melibiose transport in via symport (periplasm), encoded by LEGNKFKD_03992 or LEGNKFKD_03363.
- hydron [periplasm] + melibiose [cytosol] -> hydron [cytosol] + melibiose [periplasm]. melibiose transport in via antiport (periplasm), encoded by LEGNKFKD_02160.
- hydron [periplasm] + L-rhamnopyranose [periplasm] -> hydron [cytosol] + L-rhamnopyranose [cytosol]. L-rhamnose transport via proton symport (periplasm), encoded by LEGNKFKD_04209.
- hydron [periplasm] + inosine [periplasm] -> hydron [cytosol] + inosine [cytosol]. inosine transport in via proton symport (periplasm), encoded by LEGNKFKD_00774 or LEGNKFKD_01300.
- hydron [periplasm] + inosine [cytosol] -> hydron [cytosol] + inosine [periplasm]. inosine transport out via proton antiport (perisplasm), encoded by LEGNKFKD_00041.
- hydron [periplasm] + L-lyxopyranose [periplasm] -> hydron [cytosol] + L-lyxopyranose [cytosol]. L-Lyxose transport via proton symport (periplasm), encoded by LEGNKFKD_04209.
- hydron [periplasm] + S-methyl-L-methionine [periplasm] -> hydron [cytosol] + S-methyl-L-methionine [cytosol]. S-methylmethionine permease (periplasm), encoded by LEGNKFKD_03425.
- hydron [periplasm] + lactose [cytosol] -> hydron [cytosol] + lactose [periplasm]. Lactose transport via proton aniport (periplasm), encoded by LEGNKFKD_02160 or LEGNKFKD_01516 or LEGNKFKD_03667.
- hydron [periplasm] + lactose [periplasm] -> hydron [cytosol] + lactose [cytosol]. Lactose transport via proton symport (periplasm), encoded by LEGNKFKD_03363.
- D-glucopyranose [periplasm] + hydron [periplasm] -> D-glucopyranose [cytosol] + hydron [cytosol]. D-glucose transport in via proton symport (periplasm), encoded by LEGNKFKD_00795.
- hydron [periplasm] + 7H-xanthine [periplasm] -> hydron [cytosol] + 7H-xanthine [cytosol]. xanthine transport in via proton symport (periplasm), encoded by LEGNKFKD_00051 or LEGNKFKD_00849.
- 7H-xanthine [periplasm] <-> 7H-xanthine [cytosol]. xanthine reversible transport (periplasm), no gene assigned.
- guanine [periplasm] + hydron [periplasm] -> guanine [cytosol] + hydron [cytosol]. guanine transport in via proton symport (periplasm), encoded by LEGNKFKD_00051.
- guanine [periplasm] <-> guanine [cytosol]. Guanine transport via diffusion (periplasm), encoded by LEGNKFKD_04050 or LEGNKFKD_04050.
- formate [periplasm] + hydron [periplasm] -> formate [cytosol] + hydron [cytosol]. formate transport via proton symport (uptake only, periplasm), encoded by LEGNKFKD_02764 or LEGNKFKD_01197.
- formate [cytosol] -> formate [periplasm]. formate transport via diffusion (cytoplasm to periplasm), encoded by LEGNKFKD_02764 or LEGNKFKD_01197.
- hydron [periplasm] + manganese(2+) [periplasm] -> hydron [cytosol] + manganese(2+) [cytosol]. manganese (Mn+2) transport in via proton symport (periplasm), encoded by LEGNKFKD_01301.
- hydron [periplasm] + L-homoserine [cytosol] -> hydron [cytosol] + L-homoserine [periplasm]. L-homoserineserine efflux via proton symport, encoded by LEGNKFKD_02857 or LEGNKFKD_04293.
- hydron [periplasm] + uracil [periplasm] -> hydron [cytosol] + uracil [cytosol]. uracil transport in via proton symport (periplasm), encoded by LEGNKFKD_01192 or LEGNKFKD_02661.
- uracil [cytosol] -> uracil [periplasm]. uracil export via facillitated diffusion (periplasm), no gene assigned.
- guanosine [periplasm] + hydron [periplasm] -> guanosine [cytosol] + hydron [cytosol]. guanosine transport in via proton symport (periplasm), encoded by LEGNKFKD_00774.
- guanosine [cytosol] + hydron [periplasm] -> guanosine [periplasm] + hydron [cytosol]. guanosine transport out via proton antiport (periplasm), encoded by LEGNKFKD_00041.
- glycine betaine [periplasm] + hydron [periplasm] -> glycine betaine [cytosol] + hydron [cytosol]. Glycine betaine transport via proton symport (periplasm), encoded by LEGNKFKD_01908 or LEGNKFKD_04002.
- glycine betaine [cytosol] + hydron [periplasm] -> glycine betaine [periplasm] + hydron [cytosol]. Glycine betaine transport via proton antiport (periplasm), encoded by GAP.
- ATP(4-) [cytosol] + glycine betaine [periplasm] + H2O [cytosol] -> ADP(3-) [cytosol] + glycine betaine [cytosol] + hydron [cytosol] + phosphate [cytosol]. Glycine betaine transport via ABC system (periplasm), encoded by (LEGNKFKD_01558 and LEGNKFKD_01560 and LEGNKFKD_01559 and LEGNKFKD_01561) or (LEGNKFKD_01040 and LEGNKFKD_01038 and LEGNKFKD_01039).
- D-galactonate [periplasm] + hydron [periplasm] -> D-galactonate [cytosol] + hydron [cytosol]. D-galactonate transport via proton symport (periplasm), encoded by LEGNKFKD_00012.
- hydron [periplasm] + D-serine [periplasm] -> hydron [cytosol] + D-serine [cytosol]. D-serine transport in via proton symport (periplasm), encoded by LEGNKFKD_03896.
- hydron [periplasm] + L-threonine zwitterion [cytosol] -> hydron [cytosol] + L-threonine zwitterion [periplasm]. L-threonine efflux transport via proton antiport (periplasm), encoded by LEGNKFKD_02857 or LEGNKFKD_04294.
- ATP(4-) [cytosol] + H2O [cytosol] + L-threonine zwitterion [periplasm] -> ADP(3-) [cytosol] + hydron [cytosol] + phosphate [cytosol] + L-threonine zwitterion [cytosol]. L-threonine transport via ABC system (periplasm), encoded by LEGNKFKD_00286 and LEGNKFKD_00287 and LEGNKFKD_00282 and LEGNKFKD_00285 and LEGNKFKD_00288.
- sodium(1+) [periplasm] + L-threonine zwitterion [periplasm] -> sodium(1+) [cytosol] + L-threonine zwitterion [cytosol]. L-threonine  via sodium symport (periplasm), encoded by LEGNKFKD_00661.
- hydron [periplasm] + L-threonine zwitterion [periplasm] -> hydron [cytosol] + L-threonine zwitterion [cytosol]. L-threonine reversible transport via proton symport (periplasm), encoded by LEGNKFKD_00634.
- 2 hydron [periplasm] + orotate [periplasm] -> 2 hydron [cytosol] + orotate [cytosol]. Orotate transport via proton symport (2 H) (periplasm), encoded by LEGNKFKD_00212.
- 2 hydron [periplasm] + (R)-malate(2-) [periplasm] -> 2 hydron [cytosol] + (R)-malate(2-) [cytosol]. D-Malate transport via proton symport (2 H) (periplasm), encoded by LEGNKFKD_00212.
- choline [periplasm] + hydron [periplasm] -> choline [cytosol] + hydron [cytosol]. choline transport via proton symport (periplasm), encoded by LEGNKFKD_03392 or LEGNKFKD_01908.
- choline [cytosol] + hydron [periplasm] -> choline [periplasm] + hydron [cytosol]. choline transport via proton antiport (periplasm), encoded by GAP.
- ATP(4-) [cytosol] + choline [periplasm] + H2O [cytosol] -> ADP(3-) [cytosol] + choline [cytosol] + hydron [cytosol] + phosphate [cytosol]. choline transport via ABC system (periplasm), encoded by LEGNKFKD_01560 and LEGNKFKD_01561 and LEGNKFKD_01558 and LEGNKFKD_01559.
- L-phenylalanine zwitterion [cytosol] -> L-phenylalanine zwitterion [periplasm]. L-phenylalanine transport out (periplasm), encoded by LEGNKFKD_02220.
- L-tyrosine [cytosol] -> L-tyrosine [periplasm]. L-tyrosine transport out (periplasm), encoded by LEGNKFKD_02220.
- L-tryptophan zwitterion [cytosol] -> L-tryptophan zwitterion [periplasm]. L-tryptophan transport out (periplasm), encoded by LEGNKFKD_02220.
- ATP(4-) [cytosol] + H2O [cytosol] + taurine [periplasm] -> ADP(3-) [cytosol] + hydron [cytosol] + phosphate [cytosol] + taurine [cytosol]. taurine transport via ABC system (periplasm) (EC 3.6.3.36), encoded by LEGNKFKD_03345 and LEGNKFKD_03343 and LEGNKFKD_03344.
- H2O [cytosol] + NMN(-) [periplasm] -> hydron [cytosol] + nicotinamide [cytosol] + D-ribofuranose 5-phosphate(2-) [cytosol]. NMN transport via NMN glycohydrolase (periplasm) (EC 3.2.2.14), no gene assigned.
- ATP(4-) [cytosol] + H2O [cytosol] + thiamine(1+) [periplasm] -> ADP(3-) [cytosol] + hydron [cytosol] + phosphate [cytosol] + thiamine(1+) [cytosol]. thiamine transport via ABC system (periplasm), encoded by LEGNKFKD_03672 and LEGNKFKD_03670 and LEGNKFKD_03671.
- phosphonatoenolpyruvate [cytosol] + alpha,alpha-trehalose [periplasm] -> pyruvate [cytosol] + alpha,alpha-trehalose 6-phosphate(2-) [cytosol]. trehalose transport via PEP:Pyr PTS (periplasm) (EC 2.7.1.69), encoded by LEGNKFKD_01277 and LEGNKFKD_03866 and LEGNKFKD_01278 and LEGNKFKD_01279.
- ATP(4-) [cytosol] + H2O [cytosol] + D-xylopyranose [periplasm] -> ADP(3-) [cytosol] + hydron [cytosol] + phosphate [cytosol] + D-xylopyranose [cytosol]. D-xylose transport via ABC system (periplasm), encoded by LEGNKFKD_00166 and LEGNKFKD_00168 and LEGNKFKD_00167.
- ATP(4-) [cytosol] + cob(I)alamin(1-) [periplasm] + H2O [cytosol] -> ADP(3-) [cytosol] + cob(I)alamin(1-) [cytosol] + hydron [cytosol] + phosphate [cytosol]. Cob(1)alamin transport via ABC system (periplasm) (EC 3.6.3.33), encoded by LEGNKFKD_02002 and LEGNKFKD_03582 and LEGNKFKD_02000.
- N-acetyl-D-glucosamine [periplasm] + phosphonatoenolpyruvate [cytosol] -> N-acetyl-D-glucosamine 6-phosphate(2-) [cytosol] + pyruvate [cytosol]. N-Acetyl-D-glucosamine transport via PEP:Pyr PTS  (periplasm), encoded by (LEGNKFKD_01278 and LEGNKFKD_01277 and LEGNKFKD_01279 and LEGNKFKD_02564) or (LEGNKFKD_01279 and LEGNKFKD_01278 and LEGNKFKD_03066).
- N-acetyl-D-mannosamine [periplasm] + phosphonatoenolpyruvate [cytosol] -> N-acetyl-D-mannopyranosamine 6-phosphate(2-) [cytosol] + pyruvate [cytosol]. N-acetyl-D-mannosamine transport via PTS  (periplasm), encoded by LEGNKFKD_01279 and LEGNKFKD_01890 and LEGNKFKD_01278 and LEGNKFKD_01891 and LEGNKFKD_01889.
- meso-2,6-diaminopimelic acid dizwitterion [periplasm] + ATP(4-) [cytosol] + H2O [cytosol] -> meso-2,6-diaminopimelic acid dizwitterion [cytosol] + ADP(3-) [cytosol] + hydron [cytosol] + phosphate [cytosol]. M-diaminopimelic acid ABC transport (periplasm), no gene assigned.
- acetate [periplasm] + sodium(1+) [periplasm] -> acetate [cytosol] + sodium(1+) [cytosol]. Na+/Acetate symport (periplasm), encoded by LEGNKFKD_04047.
- dihydroxyacetone [periplasm] <-> dihydroxyacetone [cytosol]. Dihydroxyacetone transport via facilitated diffusion (periplasm), no gene assigned.
- aldehydo-D-allose [periplasm] + ATP(4-) [cytosol] + H2O [cytosol] -> ADP(3-) [cytosol] + aldehydo-D-allose [cytosol] + hydron [cytosol] + phosphate [cytosol]. D-allose transport via ABC system (periplasm), encoded by LEGNKFKD_04025 and LEGNKFKD_04024 and LEGNKFKD_04026.
- L-aspartate(1-) [periplasm] + ATP(4-) [cytosol] + H2O [cytosol] -> ADP(3-) [cytosol] + L-aspartate(1-) [cytosol] + hydron [cytosol] + phosphate [cytosol]. L-aspartate transport via ABC system (periplasm) (EC 3.6.3.21), encoded by LEGNKFKD_03087 and LEGNKFKD_03089 and LEGNKFKD_03086 and LEGNKFKD_03088.
- hypoxanthine [periplasm] <-> hypoxanthine [cytosol]. Hypoxanthine transport (periplasm), encoded by LEGNKFKD_04050 or LEGNKFKD_04050.
- nicotinate [periplasm] -> nicotinate [cytosol]. Nicotinic acid uptake (periplasm), no gene assigned.
- (R)-carnitine [periplasm] + 4-(trimethylammonio)butanoate [cytosol] -> (R)-carnitine [cytosol] + 4-(trimethylammonio)butanoate [periplasm]. Carnitine/butyrobetaine antiporter (periplasm), encoded by LEGNKFKD_03696.
- beta-D-fructofuranose [periplasm] + phosphonatoenolpyruvate [cytosol] -> beta-D-fructofuranose 1-phosphate(2-) [cytosol] + pyruvate [cytosol]. D-fructose transport via PEP:Pyr PTS (periplasm), encoded by LEGNKFKD_01279 and LEGNKFKD_01519 and LEGNKFKD_01517 and LEGNKFKD_01278.
- phosphonatoenolpyruvate [cytosol] + D-glucitol [periplasm] -> pyruvate [cytosol] + D-glucitol 6-phosphate(2-) [cytosol]. D-sorbitol transport via PEP:Pyr PTS (periplasm), encoded by LEGNKFKD_01278 and LEGNKFKD_01013 and LEGNKFKD_01014 and LEGNKFKD_01015 and LEGNKFKD_01279.
- ATP(4-) [cytosol] + butane-1-sulfonate [periplasm] + H2O [cytosol] -> ADP(3-) [cytosol] + butane-1-sulfonate [cytosol] + hydron [cytosol] + phosphate [cytosol]. butanesulfonate transport via ABC system (periplasm), encoded by (LEGNKFKD_02734 and LEGNKFKD_02735 and LEGNKFKD_02732) or (LEGNKFKD_03344 and LEGNKFKD_03345 and LEGNKFKD_03343).
- ATP(4-) [cytosol] + ethanesulfonate [periplasm] + H2O [cytosol] -> ADP(3-) [cytosol] + ethanesulfonate [cytosol] + hydron [cytosol] + phosphate [cytosol]. ethanesulfonate transport via ABC system (periplasm), encoded by LEGNKFKD_02734 and LEGNKFKD_02735 and LEGNKFKD_02732.
- ATP(4-) [cytosol] + H2O [cytosol] + sulfonatoacetate [periplasm] -> ADP(3-) [cytosol] + hydron [cytosol] + phosphate [cytosol] + sulfonatoacetate [cytosol]. sulfoacetate transport via ABC system (periplasm), encoded by LEGNKFKD_02734 and LEGNKFKD_02735 and LEGNKFKD_02732.
- ATP(4-) [cytosol] + H2O [cytosol] + ferroheme b(2-) [cytosol] -> ADP(3-) [cytosol] + hydron [cytosol] + ferroheme b(2-) [periplasm] + phosphate [cytosol]. protoheme transport via ABC system (periplasm) (EC 3.6.3.41), encoded by LEGNKFKD_01489 and LEGNKFKD_01488 and LEGNKFKD_01490 and LEGNKFKD_01487 and LEGNKFKD_01486.